Riboflavin metabolism in Holdemanella biformis DSM 3989
Subsystem of . (ModelSEED/MicrobiomeNotebooks), a genome-scale metabolic model of Holdemanella biformis DSM 3989. It holds 10 reactions and 5 genes.
The model file names no subsystems; reactions are grouped by the subsystem or pathway that their identifiers have in BiGG, VMH, KEGG or MetaCyc, so a group may be only a fragment of its pathway.

1. D-ribulose 5-phosphate formate-lyase (L-3,4-dihydroxybutan-2-one 4-phosphate-forming), EC 4.1.99.12
   D-Ribulose5-phosphate => Formate + H+ + 3-4-dihydroxy-2-butanone4-phosphate  (cytosol)
   Genes: KJCAKO_10645

2. 5-amino-6-(D-ribitylamino)uracil butanedionetransferase, EC 2.5.1.78
   4--1-D-Ribitylamino-5-aminouracil + 3-4-dihydroxy-2-butanone4-phosphate => 2 H2O + Phosphate + H+ + 6-7-Dimethyl-8--1-D-ribityllumazine  (cytosol)
   Genes: KJCAKO_10650

3. 6,7-Dimethyl-8-(1-D-ribityl)lumazine:6,7-dimethyl-8-(1-D-ribityl)lumazine 2,3-butanediyltransferase, EC 2.5.1.9
   H+ + 2 6-7-Dimethyl-8--1-D-ribityllumazine => Riboflavin + 4--1-D-Ribitylamino-5-aminouracil  (cytosol)
   Genes: KJCAKO_10640

4. ATP:riboflavin 5'-phosphotransferase, EC 2.7.1.26
   ATP + Riboflavin <=> ADP + FMN + H+  (cytosol)
   Genes: KJCAKO_03735

5. ATP:FMN adenylyltransferase, EC 2.7.7.2
   ATP + FMN => PPi + FAD  (cytosol)
   Genes: KJCAKO_03735

6. GTP 7,8-8,9-dihydrolase (diphosphate-forming), EC 3.5.4.25
   3 H2O + GTP => PPi + Formate + 3 H+ + 2,5-Diamino-6-(5'-phosphoribosylamino)-4-pyrimidineone  (cytosol)
   Genes: KJCAKO_10645

7. 2,5-Diamino-6-hydroxy-4-(5-phosphoribosylamino)-pyrimidine 2-aminohydrolase, EC 3.5.4.26
   H2O + H+ + 2,5-Diamino-6-(5'-phosphoribosylamino)-4-pyrimidineone => NH3 + 5-Amino-6--5-phosphoribosylaminouracil  (cytosol)
   Genes: KJCAKO_10635

8. 5-amino-6-(5-phosphoribitylamino)uracil:NADP+ 1'-oxidoreductase, EC 1.1.1.193
   NADP + 5-Amino-6--5-phosphoribitylaminouracil <=> NADPH + H+ + 5-Amino-6--5-phosphoribosylaminouracil  (cytosol)
   Genes: KJCAKO_10635

9. 2,5-diamino-6-ribitylamino-4(3H)-pyrimidinone 5'-phosphate deaminase, EC 3.5.4.-
   H2O + H+ + 2,5-diamino-6-ribitylamino-4(3H)-pyrimidinone 5'-phosphate => NH3 + 5-Amino-6--5-phosphoribitylaminouracil  (cytosol)
   Genes: KJCAKO_10635

10. pyrimidine phosphatase, EC 3.1.3.-, 3.1.3.104
   H2O + 5-Amino-6--5-phosphoribitylaminouracil => Phosphate + 4--1-D-Ribitylamino-5-aminouracil  (cytosol)

Genes: KJCAKO_10645, KJCAKO_03735, KJCAKO_10650, KJCAKO_10640, KJCAKO_10635